A KEGG organism pathway
Organism: Archaeon GW2011_AR10 (Prokaryotes > Archaea > unclassified Archaea)
The steps and any description are KEGG's general ones. This genome's genes are matched to them by orthology.

Reactions
  Pyruvate => (S)-2-Acetolactate. (S)-2-Acetolactate + CO2 <=> 2 Pyruvate (R00226, EC 2.2.1.6). Catalysed by acetolactate synthase I/II/III large subunit: ilvB (QT03_C0001G0662).
  3-Methyl-2-oxobutanoic acid <=> L-Valine. L-Valine + 2-Oxoglutarate <=> 3-Methyl-2-oxobutanoic acid + L-Glutamate (R01214, EC 2.6.1.42). Catalysed by branched-chain amino acid aminotransferase: ilvE (QT03_C0001G0400).
  2-Oxobutanoate => (S)-2-Aceto-2-hydroxybutanoate. Pyruvate + 2-Oxobutanoate <=> (S)-2-Aceto-2-hydroxybutanoate + CO2 (R08648, EC 2.2.1.6). Catalysed by acetolactate synthase I/II/III large subunit: ilvB.
  (S)-3-Methyl-2-oxopentanoic acid <=> L-Isoleucine. L-Isoleucine + 2-Oxoglutarate <=> (S)-3-Methyl-2-oxopentanoic acid + L-Glutamate (R02199, EC 2.6.1.42). Catalysed by branched-chain amino acid aminotransferase: ilvE.
  Links 2-Oxoglutarate + L-Phenylalanine and L-Glutamate + Phenylpyruvate. L-Phenylalanine + 2-Oxoglutarate <=> Phenylpyruvate + L-Glutamate (R00694, EC 2.6.1.1). Catalysed by aspartate aminotransferase: QT03_C0001G0268.
  Links 2-Oxoglutarate + L-Tyrosine and L-Glutamate + 3-(4-Hydroxyphenyl)pyruvate. L-Tyrosine + 2-Oxoglutarate <=> 3-(4-Hydroxyphenyl)pyruvate + L-Glutamate (R00734, EC 2.6.1.1). Catalysed by aspartate aminotransferase: QT03_C0001G0268.
  Pyruvate => Acetyl-CoA. Pyruvate + CoA + NAD+ <=> Acetyl-CoA + CO2 + NADH + H+ (R00209, EC 1.2.1.104). Catalysed by pyruvate dehydrogenase E1 component subunit alpha: QT03_C0001G0817; pyruvate dehydrogenase E1 component subunit beta: QT03_C0001G0818; pyruvate dehydrogenase E2 component (dihydrolipoyllysine-residue acetyltransferase): QT03_C0001G0819.
  Pyruvate => Acetyl-CoA. 2 Reduced ferredoxin + Acetyl-CoA + CO2 + 2 H+ <=> 2 Oxidized ferredoxin + Pyruvate + CoA (R01196, EC 1.2.7.1). Catalysed by pyruvate ferredoxin oxidoreductase alpha subunit: QT03_C0001G0330; pyruvate ferredoxin oxidoreductase beta subunit: QT03_C0001G0331; pyruvate ferredoxin oxidoreductase delta subunit: QT03_C0001G0328; 2-oxoisovalerate/pyruvate ferredoxin oxidoreductase gamma subunit: QT03_C0001G0327.
  3-Methyl-2-oxobutanoic acid => 2-Methylpropanoyl-CoA. 3-Methyl-2-oxobutanoic acid + CoA + 2 Oxidized ferredoxin <=> 2-Methylpropanoyl-CoA + CO2 + 2 Reduced ferredoxin + H+ (R07160, EC 1.2.7.7). Catalysed by 2-oxoisovalerate/pyruvate ferredoxin oxidoreductase gamma subunit: QT03_C0001G0327.
  2-Oxobutanoate => Propanoyl-CoA. 2 Oxidized ferredoxin + 2-Oxobutanoate + CoA <=> 2 Reduced ferredoxin + Propanoyl-CoA + CO2 + 2 H+ (R01199, EC 1.2.7.1). Catalysed by pyruvate ferredoxin oxidoreductase alpha subunit: QT03_C0001G0330; pyruvate ferredoxin oxidoreductase beta subunit: QT03_C0001G0331; pyruvate ferredoxin oxidoreductase delta subunit: QT03_C0001G0328; 2-oxoisovalerate/pyruvate ferredoxin oxidoreductase gamma subunit: QT03_C0001G0327.
  2-Oxobutanoate <=> (S)-2-Aminobutanoate. (S)-2-Aminobutanoate + 2-Oxoglutarate <=> 2-Oxobutanoate + L-Glutamate (R10991, EC 2.6.1.42). Catalysed by branched-chain amino acid aminotransferase: ilvE.
  (S)-3-Methyl-2-oxopentanoic acid => (S)-2-Methylbutanoyl-CoA. (S)-3-Methyl-2-oxopentanoic acid + CoA + 2 Oxidized ferredoxin <=> (S)-2-Methylbutanoyl-CoA + CO2 + 2 Reduced ferredoxin + H+ (R08567, EC 1.2.7.7). Catalysed by 2-oxoisovalerate/pyruvate ferredoxin oxidoreductase gamma subunit: QT03_C0001G0327.
  Oxaloacetate <=> L-Aspartate. L-Aspartate + 2-Oxoglutarate <=> Oxaloacetate + L-Glutamate (R00355, EC 2.6.1.1). Catalysed by aspartate aminotransferase: QT03_C0001G0268.
  4-Methyl-2-oxopentanoate <=> L-Leucine. L-Leucine + 2-Oxoglutarate <=> 4-Methyl-2-oxopentanoate + L-Glutamate (R01090, EC 2.6.1.42). Catalysed by branched-chain amino acid aminotransferase: ilvE.
  4-Methyl-2-oxopentanoate => 3-Methylbutanoyl-CoA. 4-Methyl-2-oxopentanoate + CoA + 2 Oxidized ferredoxin <=> 3-Methylbutanoyl-CoA + CO2 + 2 Reduced ferredoxin + H+ (R08566, EC 1.2.7.7). Catalysed by 2-oxoisovalerate/pyruvate ferredoxin oxidoreductase gamma subunit: QT03_C0001G0327.
  Links 2-Oxo-5-methylthiopentanoic acid and Homomethionine. 2-Oxo-5-methylthiopentanoic acid + L-Amino acid <=> Homomethionine + 2-Oxo acid (R08622, EC 2.6.1.-). Catalysed by branched-chain amino acid aminotransferase: ilvE.
  Links 2-Oxo-6-methylthiohexanoic acid and Dihomomethionine. 2-Oxo-6-methylthiohexanoic acid + L-Amino acid <=> Dihomomethionine + 2-Oxo acid (R08626, EC 2.6.1.-). Catalysed by branched-chain amino acid aminotransferase: ilvE.

The pathway described above: 2-Oxocarboxylic acid metabolism - Archaeon GW2011_AR10
KEGG pathway agw01210
Class: Pathway map

2-Oxocarboxylic acids, also called 2-oxo acids and alpha-keto acids, are the most elementary set of metabolites that includes pyruvate (2-oxopropanoate), 2-oxobutanoate, oxaloacetate (2-oxosuccinate) and 2-oxoglutarate. This diagram illustrates the architecture of chain extension and modification reaction modules for 2-oxocarboxylic acids. The chain extension module RM001 is a tricarboxylic pathway where acetyl-CoA derived carbon is used to extend the chain length by one. The chain modification modules RM002 (including RM032) and RM033, together with a reductive amination step (RC00006 or RC00036), generate basic and branched-chain amino acids, respectively. The modification module RM030 is used in the biosynthesis of glucosinolates, a class of plant secondary metabolites, for conversion to oxime followed by addition of thio-glucose moiety. Furthermore, the chain extension from 2-oxoadipate to 2-oxosuberate is followed by coenzyme B biosynthesis in methonogenic archaea.

Modules complete in this genome
  Pyruvate oxidation, pyruvate => acetyl-CoA (M00307)

Related pathways
  Citrate cycle (TCA cycle); Arginine biosynthesis; Alanine, aspartate and glutamate metabolism; Glycine, serine and threonine metabolism; Cysteine and methionine metabolism; Valine, leucine and isoleucine biosynthesis; Pyruvate metabolism; Propanoate metabolism; Methane metabolism
